One subsystem of AGORA2 Streptococcus agalactiae CCUG 28551, a genome-scale metabolic model of Streptococcus agalactiae CCUG 28551, version 2.01: 3 reactions and 1 gene.

- 3-Hydroxy-OPC4-CoA + NAD+ ⇌ 3-Oxo-OPC4-CoA + H+ + NADH in the cytosol. 3-Hydroxy-OPC4-CoA :NAD+ Oxidoreductase, encoded by SAG0054_RS113890.
- 3-Hydroxy-OPC6-CoA + NAD+ ⇌ 3-Oxo-OPC6-CoA + H+ + NADH in the cytosol. 3-Hydroxy-OPC6-CoA:NAD+ Oxidoreductase, encoded by SAG0054_RS113890.
- 3-Hydroxy-OPC8-CoA + NAD+ ⇌ 3-Oxo-OPC8-CoA + H+ + NADH in the cytosol. 3-Hydroxy-OPC8-CoA:NAD+ Oxidoreductase, encoded by SAG0054_RS113890.

Subsystem: Fatty acid biosynthesis